Cysteine and methionine metabolism in [Ruminococcus] sp. CAG:382 (metagenomic species pangenome msp_0686)
Subsystem of Gut microbiome atlas model msp_0686, a genome-scale metabolic model of [Ruminococcus] sp. CAG:382 (metagenomic species pangenome msp_0686). It holds 28 reactions.
The model file names no subsystems; reactions are grouped by the subsystem or pathway that their identifiers have in BiGG, VMH, KEGG or MetaCyc, so a group may be only a fragment of its pathway.

- Acetyl-CoA + L-Serine -> CoA + O-Acetyl-L-serine in the cytosol. serine O-acetyltransferase (EC 2.3.1.30), no gene assigned.
- H2S + O-Acetyl-L-serine -> Acetate + H+ + L-Cysteine in the cytosol. O3-Acetyl-L-serine acetate-lyase (adding hydrogen sulfide) (EC 2.5.1.47, 2.5.1.65, 4.2.99.8), no gene assigned.
- L-Cysteine + O-Acetyl-L-homoserine <-> Acetate + Cystathionine in the cytosol. O-Acetyl-L-homoserine succinate-lyase (adding cysteine) (EC 2.5.1.49, 4.2.99.9), no gene assigned.
- H2O + L-Cysteine -> NH3 + Pyruvate + H2S in the cytosol. L-Cysteine L-homocysteine-lyase (deaminating) (EC 4.1.99.1, 4.4.1.1, 4.4.1.8), no gene assigned.
- H2O + L-Cystine <-> NH3 + Pyruvate + Thiocysteine in the cytosol. L-Cystine Lysteine-lyase (deaminating) (EC 4.4.1.1, 4.4.1.8), no gene assigned.
- H2S + O-Acetyl-L-homoserine -> Acetate + H+ + Homocysteine in the cytosol. O-Acetyl-L-homoserine acetate-lyase (adding methanethiol) (EC 2.5.1.49, 4.2.99.8, 4.2.99.10), no gene assigned.
- H2S + O-Succinyl-L-homoserine -> Succinate + H+ + Homocysteine in the cytosol. O-Succinyl-L-homoserine succinate-lyase (adding cysteine) (EC 2.5.1.48, 4.2.99.9, 2.5.1.-), no gene assigned.
- O2 + L-Cysteine -> H+ + 3-Sulfinoalanine in the cytosol. L-Cysteine:oxygen oxidoreductase (EC 1.13.11.20), no gene assigned.
- Acetyl-CoA + L-Homoserine -> CoA + O-Acetyl-L-homoserine in the cytosol. Acetyl-CoA:L-homoserine O-acetyltransferase (EC 2.3.1.31), no gene assigned.
- H2S2O3 + O-Acetyl-L-homoserine + trdrd -> Acetate + Sulfite + Homocysteine + trdox in the cytosol. O-Acetyl-L-homoserine acetate-lyase (adding methanethiol) (EC 2.5.1.49), no gene assigned.
- Succinyl-CoA + L-Homoserine -> CoA + O-Succinyl-L-homoserine in the cytosol. Succinyl-CoA:L-homoserine O-succinyltransferase (EC 2.3.1.46), no gene assigned.
- H2O + O-Succinyl-L-homoserine -> NH3 + Succinate + H+ + 2-Oxobutyrate in the cytosol. O-Succinyl-L-homoserine succinate-lyase (adding cysteine) (EC 2.5.1.48, 4.2.99.9), no gene assigned.
- NADH + H+ + Mercaptopyruvate -> NAD + 3-Mercaptolactate in the cytosol. 3-Mercaptolactate:NAD+ oxidoreductase (EC 1.1.1.27), no gene assigned.
- NADH + H+ + 3-Sulfopyruvate -> NAD + (2R)-3-Sulfolactate in the cytosol. (R)-2-hydroxyacid:NAD+ oxidoreductase (EC 1.1.1.272), no gene assigned.
- H2O + L-Cysteate -> NH3 + Pyruvate + Sulfite in the cytosol. L-cysteate bisulfite-lyase (deaminating) (EC 4.4.1.25), no gene assigned.
- H2O + ATP + L-Methionine <-> Phosphate + PPi + S-Adenosyl-L-methionine in the cytosol. ATP:L-methione S-adenosyltransferase (EC 2.5.1.6), no gene assigned.
- S-Adenosyl-L-methionine + H+ -> CO2 + S-Adenosylmethioninamine in the cytosol. S-Adenosyl-L-methionine carboxy-lyase (EC 4.1.1.50), no gene assigned.
- Putrescine + S-Adenosylmethioninamine -> H+ + 5-Methylthioadenosine + Spermidine in the cytosol. S-Adenosylmethioninamine:putrescine 3-aminopropyltransferase (EC 2.5.1.16), no gene assigned.
- H2O + 5-Methylthioadenosine <-> Adenine + 5-Methylthio-D-ribose in the cytosol. Methylthioadenosine methylthioribohydrolase (EC 3.2.2.16, 3.2.2.9), no gene assigned.
- H2O + S-Adenosyl-homocysteine <-> Adenine + S-Ribosylhomocysteine in the cytosol. S-Adenosyl-L-homocysteine homocysteinylribohydrolase (EC 3.2.2.9), no gene assigned.
- Phosphate + H+ + 5-Methylthioadenosine <-> Adenine + methylthioribose-1-phosphate in the cytosol. 5'-Methylthioadenosine:orthophosphate (EC 2.4.2.28), no gene assigned.
- methylthioribose-1-phosphate <-> methylthioribulose-1-phosphate in the cytosol. 5-Methylthio-5-deoxy-D-ribose-1-phosphate ketol-isomerase (EC 5.3.1.23), no gene assigned.
- methylthioribulose-1-phosphate -> H2O + 2,3-diketo5-methylthio-1-phosphopentane in the cytosol. S-Methyl-5-thio-D-ribulose-1-phosphate hydro-lyase (EC 4.2.1.109), no gene assigned.
- 2,3-diketo5-methylthio-1-phosphopentane <-> H+ + 2-Hydroxy-3-keto-5-methylthiopentenyl-1-phosphate in the cytosol. 2,3-diketo-5-methylthiopentyl-1-phosphate enolase (EC 3.1.3.77), no gene assigned.
- H2O + 2-Hydroxy-3-keto-5-methylthiopentenyl-1-phosphate -> Phosphate + H+ + 1,2-dihydroxy-3-keto-5-methylthiopentene in the cytosol. 2-hydroxy-3-keto-5-methylthiopentenyl-1-phosphate phophatase (EC 3.1.3.77), no gene assigned.
- O2 + 1,2-dihydroxy-3-keto-5-methylthiopentene -> Formate + H+ + 4-methylthio 2-oxobutyrate in the cytosol. 1,2-dihydroxy-5-(methylthio)pent-1-en-3-one:oxygen oxidoreductase (EC 1.13.11.54), no gene assigned.
- L-Glutamate + 4-methylthio 2-oxobutyrate <-> 2-Oxoglutarate + L-Methionine in the cytosol. 2-keto-4-methylthiobutyrate transamination (EC 2.6.1.5, 2.6.1.57), no gene assigned.
- S-Adenosyl-L-methionine + DNA cytosine -> S-Adenosyl-homocysteine + H+ + DNA 5-methylcytosine in the cytosol. S-Adenosyl-L-methionine:DNA (cytosine-5-)-methyltransferase (EC 2.1.1.37), no gene assigned.